ethanolamine utilization in Megasphaera sp. MJR8396C
Subsystem of 2775506928_genes (wtscott31/megasphaera-mjr8396c-gem), a genome-scale metabolic model of Megasphaera sp. MJR8396C. It holds 23 reactions and 10 genes.

- ATP + Acetate <-> ADP + Acetylphosphate in the cytosol. ATP:acetate phosphotransferase (EC 2.7.2.1), encoded by 2776382146. KEGG R00315; MetaNetX MNXR95269.
- Phosphate + Acetyl-CoA <-> CoA + Acetylphosphate in the cytosol. acetyl-CoA:phosphate acetyltransferase (EC 2.3.1.8), encoded by 2776381369 or 2776381370 or 2776382760. KEGG R00230; MetaNetX MNXR103319.
- NAD + Ethanol <-> H+ + NADH + Acetaldehyde in the cytosol. Ethanol:NAD+ oxidoreductase (EC 1.1.1.1), encoded by 2776383206. KEGG R00754; MetaNetX MNXR95725.
- NAD + CoA + Acetaldehyde <-> H+ + NADH + Acetyl-CoA in the cytosol. acetaldehyde:NAD+ oxidoreductase (CoA-acetylating) (EC 1.2.1.10), encoded by 2776381499. KEGG R00228; MetaNetX MNXR95210.
- NAD + Glycerol <-> H+ + NADH + D-Glyceraldehyde in the cytosol. Glycerol:NAD+ oxidoreductase (EC 1.1.1.21), encoded by 2776381394 or 2776381395 or 2776382137 or 2776383206 or 2776383433. KEGG R01036; MetaNetX MNXR95709.
- NAD + CoA + Butanal <-> H+ + NADH + Butyryl-CoA in the cytosol. butanal:NAD+ oxidoreductase (CoA-acylating) (EC 1.2.1.10), encoded by 2776381499. KEGG R01172; MetaNetX MNXR96320.
- ATP + Propionate <-> ADP + Propionyl phosphate in the cytosol. ATP:propanoate phosphotransferase (EC 2.7.2.15, 2.7.2.1), encoded by 2776382146. KEGG R01353; MetaNetX MNXR106946.
- NAD + Retinol <-> H+ + NADH + Retinal in the cytosol. Retinol:NAD+ oxidoreductase (EC 1.1.1.1), encoded by 2776383206. KEGG R02124; MetaNetX MNXR103439.
- NADH + Mevaldate -> NAD + Mevalonic acid in the cytosol. (R)-Mevalonate:NAD+ oxidoreductase (EC 1.1.1.1), encoded by 2776383206. KEGG R02246; MetaNetX MNXR107403.
- H+ + NADH + Propanal <-> NAD + Optal in the cytosol. Propane-1,3-diol:NAD+ 1-oxidoreductase (EC 1.1.1.1), encoded by 2776383206. KEGG R02377; MetaNetX MNXR95727.
- NAD + 2-phenylethanol <-> H+ + NADH + alpha-Tolualdehyde in the cytosol. Phenylethylalcohol:NAD+ oxidoreductase (EC 1.1.1.1), encoded by 2776383206. KEGG R02611; MetaNetX MNXR95722.
- NAD + Tyrosol <-> H+ + NADH + 4-Hydroxyphenylacetaldehyde in the cytosol. 4-Hydroxyphenylethanol:NAD+ oxidoreductase (EC 1.1.1.1), encoded by 2776383206. KEGG R04304; MetaNetX MNXR108795.
- NAD + 5beta-Cholestane-3alpha,7alpha,26-triol <-> H+ + NADH + 3alpha,7alpha-Dihydroxy-5beta-cholestan-26-al in the cytosol. rxn03282 (EC 1.1.1.1), encoded by 2776383206. KEGG R04805; MetaNetX MNXR109129.
- NAD + 3,4-Dihydroxyphenylethyleneglycol <-> H+ + NADH + 3,4-Dihydroxymandelaldehyde in the cytosol. 3,4-Dihydroxyphenylethyleneglycol:NAD+ oxidoreductase (EC 1.1.1.1), encoded by 2776383206. KEGG R04880; MetaNetX MNXR94833.
- NAD + Isoamyl alcohol <-> H+ + NADH + 3-Methylbutanal in the cytosol. 3-Methylbutanol:NAD(P) oxidoreductase (EC 1.1.1.1), encoded by 2776383206. MetaNetX MNXR95720.
- NAD + 1-Naphthalenemethanol <-> H+ + NADH + 1-Naphthaldehyde in the cytosol. 1-hydroxymethylnaphthalene:NAD+ oxidoreductase (EC 1.1.1.1), encoded by 2776383206. KEGG R06917; MetaNetX MNXR110642.
- NAD + (2-Naphthyl)methanol <-> H+ + NADH + 2-Naphthaldehyde in the cytosol. (2-naphthyl)methanol:NAD+ oxidoreductase (EC 1.1.1.1), encoded by 2776383206. KEGG R06927; MetaNetX MNXR110652.
- H+ + NADH + Chloral hydrate -> H2O + NAD + Trichloroethanol in the cytosol. Trichloroethanol:NAD+ oxidoreductase (EC 1.1.1.1), encoded by 2776383206. KEGG R07105; MetaNetX MNXR110813.
- H+ + NADH + Aldophosphamide <-> NAD + Alcophosphamide in the cytosol. alcophosphamide:NAD+ oxidoreductase (EC 1.1.1.1), encoded by 2776383206. KEGG R08281; MetaNetX MNXR111836.
- NAD + 2-Phenyl-1,3-propanediol monocarbamate <-> H+ + NADH + 3-Carbamoyl-2-phenylpropionaldehyde in the cytosol. 2-phenyl-1,3-propanediol monocarbamate:NAD+ oxidoreductase (EC 1.1.1.1), encoded by 2776383206. KEGG R08306; MetaNetX MNXR111858.
- NAD + 4-Hydroxy-5-phenyltetrahydro-1,3-oxazin-2-one <-> H+ + NADH + 5-Phenyl-1,3-oxazinane-2,4-dione in the cytosol. 4-hydroxy-5-phenyltetrahydro-1,3-oxazin-2-one:NAD+ oxidoreductase (EC 1.1.1.1), encoded by 2776383206. KEGG R08310; MetaNetX MNXR111862.
- NAD + trans-3-Chloro-2-propene-1-ol <-> H+ + NADH + 3-Chloroallyl aldehyde in the cytosol. trans-3-Chloro-2-propene-1-ol:NAD+ oxidoreductase (EC 1.1.1.1), encoded by 2776383206. KEGG R05233; MetaNetX MNXR109409.
- NAD + cis-3-Chloro-2-propene-1-ol <-> H+ + NADH + cis-3-Chloroallyl aldehyde in the cytosol. cis-3-Chloro-2-propene-1-ol:NAD+ oxidoreductase (EC 1.1.1.1), encoded by 2776383206. KEGG R05234; MetaNetX MNXR109410.

Genes: 2776381499, 2776381369, 2776381370, 2776382760, 2776382146, 2776383206, 2776381394, 2776381395, 2776382137, 2776383433